One subsystem of KBase model GCF_000525635.1, a genome-scale metabolic model of Kutzneria viridogrisea DSM 43870: 27 reactions and 55 genes.
The model file names no subsystems; reactions are grouped by the subsystem or pathway that their identifiers have in BiGG, VMH, KEGG or MetaCyc, so a group may be only a fragment of its pathway.

1. ATP:L-aspartate 4-phosphotransferase, EC 2.7.2.4
   ATP + L-Aspartate ⇌ ADP + 4-Phospho-L-aspartate  (cytosol)
   Genes: KALB_RS02225 and KALB_RS44000 and KALB_RS01370

2. L-Aspartate-4-semialdehyde:NADP+ oxidoreductase (phosphorylating), EC 1.2.1.11
   NADPH + H+ + 4-Phospho-L-aspartate → NADP + Phosphate + L-Aspartate4-semialdehyde  (cytosol)
   Genes: KALB_RS01375

3. L-Homoserine:NAD+ oxidoreductase, EC 1.1.1.3
   NAD + L-Homoserine ⇌ NADH + H+ + L-Aspartate4-semialdehyde  (cytosol)
   Genes: KALB_RS37490

4. L-Homoserine:NADP+ oxidoreductase, EC 1.1.1.3
   NADP + L-Homoserine ⇌ NADPH + H+ + L-Aspartate4-semialdehyde  (cytosol)
   Genes: KALB_RS37490

5. ATP:(R)-glycerate 3-phosphotransferase, EC 2.7.1.31
   ATP + Glycerate ⇌ ADP + H+ + 3-Phosphoglycerate  (cytosol)
   Genes: KALB_RS29685 or (KALB_RS09640 and KALB_RS22090)

6. 3-Phospho-D-glycerate:NAD+ 2-oxidoreductase, EC 1.1.1.95
   NAD + 3-Phosphoglycerate ⇌ NADH + H+ + 3-Phosphonooxypyruvate  (cytosol)
   Genes: KALB_RS05870 and KALB_RS36495 and KALB_RS09860 and KALB_RS06970 and KALB_RS37645 and KALB_RS36425

7. 3-Phosphoserine:2-oxoglutarate aminotransferase, EC 2.6.1.52
   2-Oxoglutarate + phosphoserine ⇌ L-Glutamate + 3-Phosphonooxypyruvate  (cytosol)
   Genes: KALB_RS03025

8. Sarcosine:oxygen oxidoreductase (demethylating), EC 1.5.3.1
   H2O + O2 + Sarcosine → H2O2 + Glycine + Formaldehyde  (cytosol)
   Genes: KALB_RS01045 and KALB_RS15685 and KALB_RS15675 and KALB_RS27390

9. 5,10-Methylenetetrahydrofolate:glycine hydroxymethyltransferase, EC 2.1.2.1
   H2O + Glycine + 5-10-Methylenetetrahydrofolate ⇌ L-Serine + Tetrahydrofolate  (cytosol)
   Genes: KALB_RS13960 and KALB_RS39895

10. L-serine ammonia-lyase, EC 4.2.1.13, 4.3.1.17, 4.3.1.19
   L-Serine → NH3 + Pyruvate  (cytosol)
   Genes: KALB_RS38350

11. L-Serine:pyruvate aminotransferase, EC 2.6.1.51
   Pyruvate + L-Serine ⇌ L-Alanine + Hydroxypyruvate  (cytosol)
   Genes: KALB_RS13375

12. L-serine hydro-lyase [adding 1-C-(indol-3-yl)glycerol 3-phosphate; L-tryptophan and glyceraldehyde-3-phosphate-forming], EC 4.2.1.20
   L-Serine + Indoleglycerol phosphate → H2O + L-Tryptophan + Glyceraldehyde3-phosphate  (cytosol)
   Genes: KALB_RS34580 and KALB_RS34575

13. S-aminomethyldihydrolipoylprotein:(6S)-tetrahydrofolate aminomethyltransferase (ammonia-forming), EC 2.1.2.10
   Tetrahydrofolate + S-Aminomethyldihydrolipoylprotein → NH3 + 5-10-Methylenetetrahydrofolate + Dihydrolipolprotein  (cytosol)
   Genes: KALB_RS39885 and KALB_RS39890 and KALB_RS09590 and KALB_RS18220

14. dihydrolipoylprotein:NAD+ oxidoreductase, EC 1.8.1.4
   NAD + Dihydrolipolprotein ⇌ NADH + H+ + Lipoylprotein  (cytosol)
   Genes: KALB_RS39235 or (KALB_RS18250 and KALB_RS39890 and KALB_RS18220) or (KALB_RS39890 and KALB_RS18220)

15. glycine:lipoylprotein oxidoreductase (decarboxylating and acceptor-aminomethylating), EC 1.4.4.2
   Glycine + H+ + Lipoylprotein → CO2 + S-Aminomethyldihydrolipoylprotein  (cytosol)
   Genes: KALB_RS18250

16. glycine:oxygen oxidoreductase (deaminating), EC 1.4.3.19, 1.4.3.2, 1.4.3.3
   H2O + O2 + Glycine → NH3 + H2O2 + Glyoxalate  (cytosol)
   Genes: KALB_RS02520

17. L-threonine acetaldehyde-lyase (glycine-forming), EC 4.1.2.5
   L-Threonine ⇌ Glycine + Acetaldehyde  (cytosol)
   Genes: KALB_RS42180

18. Acetyl-CoA:glycine C-acetyltransferase, EC 2.3.1.29
   Acetyl-CoA + Glycine ⇌ CoA + L-2-Amino-acetoacetate  (cytosol)
   Genes: KALB_RS17595 and KALB_RS27815

19. L-Threonine:NAD+ oxidoreductase, EC 1.1.1.103
   NAD + L-Threonine ⇌ NADH + H+ + L-2-Amino-acetoacetate  (cytosol)
   Genes: KALB_RS17600

20. ATP:L-homoserine O-phosphotransferase, EC 2.7.1.39
   ATP + L-Homoserine ⇌ ADP + H+ + O-Phospho-L-homoserine  (cytosol)
   Genes: KALB_RS37480

21. O-phospho-L-homoserine phosphate-lyase (adding water;L-threonine-forming), EC 4.2.3.1, 4.2.99.2
   H2O + O-Phospho-L-homoserine → Phosphate + L-Threonine  (cytosol)
   Genes: KALB_RS08055 and KALB_RS37485 and KALB_RS44560 and KALB_RS44565 and KALB_RS09200

22. L-threonine ammonia-lyase (2-oxobutanoate-forming), EC 4.3.1.19
   L-Threonine → NH3 + 2-Oxobutyrate  (cytosol)
   Genes: KALB_RS04220 or (KALB_RS36620 and KALB_RS35560)

23. O-phospho-L-serine phosphohydrolase, EC 3.1.3.3
   H2O + phosphoserine → Phosphate + L-Serine  (cytosol)
   Genes: KALB_RS22595 or (KALB_RS01640 and KALB_RS41100 and KALB_RS06085)

24. L-cystathionine cysteine-lyase (deaminating; 2-oxobutanoate-forming), EC 4.4.1.1
   H2O + Cystathionine → NH3 + L-Cysteine + 2-Oxobutyrate  (cytosol)
   Genes: KALB_RS36310 and KALB_RS04210

25. choline dehydrogenase, EC 1.1.1.1
   NAD + Choline ⇌ NADH + H+ + Betaine aldehyde  (cytosol)
   Genes: KALB_RS20405 and KALB_RS15710 and KALB_RS29560

26. p-cumic alcohol:NAD+ oxidoreductase, EC 1.2.1.8
   H2O + NAD + Betaine aldehyde → NADH + 2 H+ + BET  (cytosol)
   Genes: KALB_RS15705

27. p-Cumic alcohol:NADP+ oxidoreductase, EC 1.2.1.8
   H2O + NADP + Betaine aldehyde → NADPH + 2 H+ + BET  (cytosol)
   Genes: KALB_RS15705

Subsystem: Glycine, serine and threonine metabolism